One subsystem of AGORA2 Escherichia coli DEC3F, a genome-scale metabolic model of Escherichia coli DEC3F, version 2.01: 9 reactions and 11 genes.

1. Ferrochelatase, Cytosol
   Fe2+ + Protoporphyrin -> 2 H+ + Protoheme  (cytosol)
   Genes: BC72_RS20695

2. Heme O synthase, EC 2.5.1.-
   Farnesyl diphosphate + H2O + Protoheme -> Heme O + Diphosphate  (cytosol)
   Genes: BC72_RS20930

3. glutamate-1-semialdehyde aminotransferase, EC 5.4.3.8
   L-Glutamate 1-semialdehyde <-> 5-Amino-4-oxopentanoate  (cytosol)
   Genes: BC72_RS22170

4. Porphobilinogen Synthase, EC 4.2.1.24
   2 5-Amino-4-oxopentanoate -> 2 H2O + H+ + Porphobilinogen  (cytosol)
   Genes: BC72_RS21205

5. Hydroxymethylbilane Synthase, EC 2.5.1.61, 4.3.1.8
   H2O + 4 Porphobilinogen -> Hydroxymethylbilane + 4 Ammonium  (cytosol)
   Genes: BC72_RS02015

6. Uroporphyrinogen-Iii Synthase, EC 4.2.1.75
   Hydroxymethylbilane -> H2O + Uroporphyrinogen III  (cytosol)
   Genes: (BC72_RS02020 or WP_000026069.1) or (WP_001275870.1 or BC72_RS21385)

7. Uroporphyrinogen Decarboxylase (Uroporphyrinogen Iii), EC 4.1.1.37
   4 H+ + Uroporphyrinogen III -> 4 CO2 + Coproporphyrinogen III  (cytosol)
   Genes: BC72_RS00905

8. Coproporphyrinogen Oxidase (O2 Required), EC 1.3.3.3
   Coproporphyrinogen III + 2 H+ + O2 -> 2 CO2 + 2 H2O + Protoporphyrinogen IX  (cytosol)
   Genes: BC72_RS08560

9. uroporphyrinogen decarboxylase (uroporphyrinogen I), EC 4.1.1.37
   UroporphyrinogenI + 4 H+ -> 4 CO2 + Coproporphyrinogen I  (cytosol)
   Genes: BC72_RS00905

Genes: BC72_RS08560, BC72_RS20695, BC72_RS22170, BC72_RS20930, BC72_RS02015, BC72_RS21205, BC72_RS02020, WP_000026069.1, WP_001275870.1, BC72_RS21385, BC72_RS00905

Subsystem: Heme synthesis